Primary bile acid biosynthesis in Lacticaseibacillus rhamnosus
Subsystem of Lactobacillus rhamnosus LMS2-1 (Tjmoutinho/Lactobacillus), a genome-scale metabolic model of Lacticaseibacillus rhamnosus. It holds 6 reactions and 2 genes.
The model file names no subsystems; reactions are grouped by the subsystem or pathway that their identifiers have in BiGG, VMH, KEGG or MetaCyc, so a group may be only a fragment of its pathway.

1. chenodeoxycholoyltaurine amidohydrolase (rxn02796_c), EC 3.5.1.24, 3.5.1.74
   H2O + Taurochenodeoxycholate <=> Taurine + Chenodiol  (cytosol)
   Genes: 525361_._3_._peg_._82

2. Taurocholate amidohydrolase (rxn02015_c), EC 3.5.1.24
   H2O + Taurocholate <=> Taurine + Cholate  (cytosol)
   Genes: 525361_._3_._peg_._82

3. Glycocholate amidohydrolase (rxn04068_c), EC 3.5.1.24
   H2O + Glycocholate <=> Glycine + Cholate  (cytosol)
   Genes: 525361_._3_._peg_._82

4. Glycochenodeoxycholate amidohydrolase (rxn02795_c), EC 3.5.1.24
   H2O + Glycochenodeoxycholate <=> Glycine + Chenodiol  (cytosol)
   Genes: 525361_._3_._peg_._82

5. 3alpha,7alpha,12alpha-trihydroxy-5beta-cholanoyl-CoA:propanoyl-CoA C-acyltransferase (rxn02639_c), EC 2.3.1.176
   Propionyl-CoA + Choloyl-CoA <=> CoA + 3alpha,7alpha,12alpha-Trihydroxy-5beta-24-oxocholestanoyl-CoA  (cytosol)
   Genes: 525361_._3_._peg_._1631

6. Propanoyl-CoA:acetyl-CoA C-acyltransferase (rxn14138_c), EC 2.3.1.176
   Propionyl-CoA + Chenodeoxycholoyl-CoA <=> CoA + 3alpha,7alpha-Dihydroxy-5beta-24-oxocholestanoyl-CoA  (cytosol)
   Genes: 525361_._3_._peg_._1631

Genes: 525361_._3_._peg_._82, 525361_._3_._peg_._1631